Fatty acid elongation in Chlamydia pneumoniae J138
Subsystem of 138677.3 (emmamglass/Bacterial_Pathogens_GENRE_Database), a genome-scale metabolic model of Chlamydia pneumoniae J138. It holds 6 reactions and 1 gene.
The model file names no subsystems; reactions are grouped by the subsystem or pathway that their identifiers have in BiGG, VMH, KEGG or MetaCyc, so a group may be only a fragment of its pathway.
The model names genes by KEGG entries, such as cpau:EHF44_27625. These are probably homologs, not this organism's own genes.

1. 3-Hydroxyacyl-Coa Dehydrogenase (C16:0), EC 1.1.1.211, 1.1.1.35
   3-Oxopalmitoyl-CoA + NADH + H+ ⇌ (S)-3-Hydroxyhexadecanoyl-CoA + NAD  (cytosol)
   Genes: cpau:EHF44_27625

2. 3-Hydroxyacyl-Coa Dehydrogenase (C8:0), EC 1.1.1.211, 1.1.1.35
   3-Oxooctanoyl-CoA + NADH + H+ ⇌ (S)-Hydroxyoctanoyl-CoA + NAD  (cytosol)
   Genes: cpau:EHF44_27625

3. 3-Hydroxyacyl-Coa Dehydrogenase (C10:0), EC 1.1.1.211, 1.1.1.35
   3-Oxodecanoyl-CoA + NADH + H+ ⇌ (S)-Hydroxydecanoyl-CoA + NAD  (cytosol)
   Genes: cpau:EHF44_27625

4. 3-Hydroxyacyl-Coa Dehydrogenase (C12:0), EC 1.1.1.211, 1.1.1.35
   3-Oxododecanoyl-CoA + NADH + H+ ⇌ (S)-3-Hydroxydodecanoyl-CoA + NAD  (cytosol)
   Genes: cpau:EHF44_27625

5. 3-Hydroxyacyl-Coa Dehydrogenase (C6:0), EC 1.1.1.211, 1.1.1.35
   3-Oxohexanoyl-CoA + NADH + H+ ⇌ (S)-Hydroxyhexanoyl-CoA + NAD  (cytosol)
   Genes: cpau:EHF44_27625

6. 3-Hydroxyacyl-Coa Dehydrogenase (C14:0), EC 1.1.1.211, 1.1.1.35
   3-Oxotetradecanoyl-CoA + NADH + H+ ⇌ (S)-3-Hydroxytetradecanoyl-CoA + NAD  (cytosol)
   Genes: cpau:EHF44_27625